alkane oxidation in an organism or community that the file does not name
Subsystem of Clostridium_sp_M62 (aitorres2/Analysis-of-Metabolic-Interactions-in-a-Synthetic-Consortium-Including-Butyrogenic-Gut-Microbes), a genome-scale metabolic model of an organism or community that the file does not name. It holds 25 reactions and 1 gene.

1. 2,5-dioxopentanoate:NADP+ 5-oxidoreductase (rxn00196_c0), EC 1.2.1.3, 1.1.1.70
   H2O + NADP + 2,5-Dioxopentanoate <=> 2 H+ + 2-Oxoglutarate + NADPH  (cytosol)
   Genes: contig_16_146275_145247

2. Acetaldehyde:NAD+ oxidoreductase (rxn00506_c0), EC 1.2.1.3, 1.1.1.70
   H2O + NAD + Acetaldehyde => 2 H+ + NADH + Acetate  (cytosol)
   Genes: contig_16_146275_145247

3. 3-aminopropanal:NAD+ oxidoreductase (rxn00653_c0), EC 1.2.1.3, 1.1.1.70
   2 H+ + NADH + beta-Alanine <=> H2O + NAD + 3-Aminopropanal  (cytosol)
   Genes: contig_16_146275_145247

4. D-Glyceraldehyde:NAD+ oxidoreductase (rxn01286_c0), EC 1.2.1.3, 1.1.1.70
   H2O + NAD + D-Glyceraldehyde => 2 H+ + NADH + Glycerate  (cytosol)
   Genes: contig_16_146275_145247

5. 4-Aminobutyraldehyde:NAD+ oxidoreductase (rxn01459_c0), EC 1.2.1.3, 1.1.1.70
   H2O + NADP + 4-Aminobutanal => 2 H+ + NADPH + GABA  (cytosol)
   Genes: contig_16_146275_145247

6. 4-aminobutanal:NAD+ 1-oxidoreductase (rxn01851_c0), EC 1.2.1.3, 1.1.1.70
   H2O + NAD + 4-Aminobutanal => 2 H+ + NADH + GABA  (cytosol)
   Genes: contig_16_146275_145247

7. Indole-3-acetaldehyde:NAD+ oxidoreductase (rxn01937_c0), EC 1.2.1.3, 1.1.1.70
   H2O + NAD + Indoleacetaldehyde <=> 2 H+ + NADH + Indoleacetate  (cytosol)
   Genes: contig_16_146275_145247

8. 2-Propyn-1-al:NAD+ oxidoreductase (rxn02106_c0), EC 1.2.1.3, 1.1.1.70
   H2O + NAD + 2-Propyn-1-al <=> 2 H+ + NADH + Propynoate  (cytosol)
   Genes: contig_16_146275_145247

9. D-Glucuronolactone:NAD+ oxidoreductase (rxn02122_c0), EC 1.2.1.3, 1.1.1.70
   2 H2O + NAD + Glucurone => 3 H+ + NADH + D-Glucarate  (cytosol)
   Genes: contig_16_146275_145247

10. 4-Trimethylammoniobutanal:NAD+ 1-oxidoreductase (rxn02350_c0), EC 1.2.1.3, 1.1.1.70
   H2O + NAD + 4-Trimethylammoniobutanal <=> 2 H+ + NADH + gamma-butyrobetaine  (cytosol)
   Genes: contig_16_146275_145247

11. 3,4-Dihydroxyphenylacetaldehyde:NAD+ oxidoreductase (rxn02364_c0), EC 1.2.1.3, 1.1.1.70
   H2O + NAD + Protocatechuatealdehyde <=> 2 H+ + NADH + Homoprotocatechuate  (cytosol)
   Genes: contig_16_146275_145247

12. (S)-Methylmalonate semialdehyde:NAD+ oxidoreductase (rxn02729_c0), EC 1.2.1.3, 1.1.1.70
   H2O + NAD + 3-Oxo-2-methylpropanoate <=> 2 H+ + NADH + Methylmalonate  (cytosol)
   Genes: contig_16_146275_145247

13. Imidazole acetaldehyde:NAD+ oxidoreductase (rxn02853_c0), EC 1.2.1.3, 1.1.1.70
   H2O + NAD + Imidazole acetaldehyde <=> 2 H+ + NADH + 4-Imidazoleacetate  (cytosol)
   Genes: contig_16_146275_145247

14. 3alpha,7alpha-Dihydroxy-5beta-cholestan-26-al:NAD+ oxidoreductase (rxn03106_c0), EC 1.2.1.3, 1.1.1.70
   H2O + NAD + 3alpha,7alpha-Dihydroxy-5beta-cholestan-26-al <=> 2 H+ + NADH + 3alpha,7alpha-Dihydroxy-5beta-cholestanate  (cytosol)
   Genes: contig_16_146275_145247

15. 3,4-Dihydroxymandelaldehyde:NAD+ oxidoreductase (rxn03335_c0), EC 1.2.1.3, 1.1.1.70
   H2O + NAD + 3,4-Dihydroxymandelaldehyde <=> 2 H+ + NADH + Dihydroxymandelic acid  (cytosol)
   Genes: contig_16_146275_145247

16. 3-Methoxy-4-hydroxyphenylglycolaldehyde:NAD+ oxidoreductase (rxn03343_c0), EC 1.2.1.3, 1.1.1.70
   H2O + NAD + 3-Methoxy-4-hydroxyphenylglycolaldehyde <=> 2 H+ + NADH + Vanillylmandelic acid  (cytosol)
   Genes: contig_16_146275_145247

17. 5-Hydroxyindoleacetaldehyde:NAD+ oxidoreductase (rxn03354_c0), EC 1.2.1.3, 1.1.1.70
   H2O + NAD + 5-Hydroxyindoleacetaldehyde <=> 2 H+ + NADH + 5-Hydroxyindoleacetate  (cytosol)
   Genes: contig_16_146275_145247

18. N4-Acetylaminobutanal:NAD+ oxidoreductase (rxn03423_c0), EC 1.2.1.3, 1.1.1.70
   H2O + NAD + N4-Acetylaminobutanal <=> 2 H+ + NADH + 4-Acetamidobutanoate  (cytosol)
   Genes: contig_16_146275_145247

19. Chloroacetaldehyde:NAD+ oxidoreductase (rxn03598_c0), EC 1.2.1.3, 1.1.1.70
   H2O + NAD + 2-Chloroethanal <=> 2 H+ + NADH + Chloroacetic acid  (cytosol)
   Genes: contig_16_146275_145247

20. Aldehyde:NAD+ oxidoreductase (rxn04234_c0), EC 1.2.1.3, 1.1.1.70
   H2O + NAD + Perillaldehyde <=> 2 H+ + NADH + Perillic acid  (cytosol)
   Genes: contig_16_146275_145247

21. 1-octanal dehydrogenase (NAD+) (rxn09975_c0), EC 1.2.1.3, 1.1.1.70
   H2O + NAD + octanal <=> 2 H+ + NADH + octanoate  (cytosol)
   Genes: contig_16_146275_145247

22. fatty aldehyde dehydrogenase (rxn19124_c0), EC 1.2.1.3, 1.1.1.70
   H2O + NAD + 1-Octanal <=> 2 H+ + NADH + octanoate  (cytosol)
   Genes: contig_16_146275_145247

23. aldehyde dehydrogenase, putative / antiquitin, putative (rxn31363_c0), EC 1.2.1.3, 1.1.1.70
   H2O + NADP + Acetaldehyde => 2 H+ + NADPH + Acetate  (cytosol)
   Genes: contig_16_146275_145247

24. 3-Butyn-1-al:NAD+ oxidoreductase (rxn33160_c0), EC 1.2.1.3, 1.1.1.70
   H2O + NAD + 3-Butyn-1-al <=> 2 H+ + NADH + 3-Butynoate  (cytosol)
   Genes: contig_16_146275_145247

25. ALDEHYDE DEHYDROGENASE (rxn38862_c0), EC 1.2.1.3, 1.1.1.70
   H2O + NAD + 2-Oxopropanal => 2 H+ + Pyruvate + NADH  (cytosol)
   Genes: contig_16_146275_145247